A KEGG organism pathway
Organism: Saccharolobus islandicus L.D.8.5 (Prokaryotes > Archaea > Thermoproteota > Saccharolobus)
Projected from a reference pathway through KEGG orthologs, so not all of it need apply to this organism.
Only part of this genome's gene assignments is listed here.

## Reactions
2-Chloromaleylacetate => 2-Maleylacetate. 2-Chloromaleylacetate + NADH <=> 2-Maleylacetate + NAD+ + Cl- (R05355, EC 1.3.1.32). Catalysed by maleylacetate reductase: LD85_0288.
2,5-Dichloro-carboxymethylenebut-2-en-4-olide => 2,5-Dichloro-4-oxohex-2-enedioate. 2,5-Dichloro-carboxymethylenebut-2-en-4-olide + H2O <=> 2,5-Dichloro-4-oxohex-2-enedioate (R06835, EC 3.1.1.45). Catalysed by carboxymethylenebutenolidase: LD85_0443.
2,5-Dichloro-4-oxohex-2-enedioate => 2-Chloro-3-oxoadipate. 2,5-Dichloro-4-oxohex-2-enedioate + 2 NADH + 2 H+ <=> 2-Chloro-3-oxoadipate + Hydrochloric acid + 2 NAD+ (R06848, EC 1.3.1.32). Catalysed by maleylacetate reductase: LD85_0288.
Chloroacetic acid => Glycolate. Chloroacetic acid + H2O <=> Glycolate + Hydrochloric acid (R05287, EC 3.8.1.2). Catalysed by 2-haloacid dehalogenase: LD85_1189.
cis-2-Chloro-4-carboxymethylenebut-2-en-1,4-olide => 2-Chloromaleylacetate. cis-2-Chloro-4-carboxymethylenebut-2-en-1,4-olide + H2O <=> 2-Chloromaleylacetate (R05511, EC 3.1.1.45). Catalysed by carboxymethylenebutenolidase: LD85_0443.
trans-4-Carboxymethylenebut-2-en-4-olide => 2-Maleylacetate. trans-4-Carboxymethylenebut-2-en-4-olide + H2O <=> 2-Maleylacetate (R06838, EC 3.1.1.45). Catalysed by carboxymethylenebutenolidase: LD85_0443.
cis-4-Carboxymethylenebut-2-en-4-olide => 2-Maleylacetate. cis-4-Carboxymethylenebut-2-en-4-olide + H2O <=> 2-Maleylacetate (R03893, EC 3.1.1.45). Catalysed by carboxymethylenebutenolidase: LD85_0443.
Protoanemonin => cis-Acetylacrylate. Protoanemonin + H2O <=> cis-Acetylacrylate (R05510, EC 3.1.1.45). Catalysed by carboxymethylenebutenolidase: LD85_0443.
2,3,5-Trichlorodienelactone => 2,3,5-Trichloromaleylacetate. 2,3,5-Trichlorodienelactone + H2O <=> 2,3,5-Trichloromaleylacetate (R09136, EC 3.1.1.45). Catalysed by carboxymethylenebutenolidase: LD85_0443.
2,3,5-Trichloromaleylacetate => 2,4-Dichloro-3-oxoadipate. 2,3,5-Trichloromaleylacetate + 2 NADH + 2 H+ <=> 2,4-Dichloro-3-oxoadipate + 2 NAD+ + Hydrochloric acid (R09137, EC 1.3.1.32). Catalysed by maleylacetate reductase: LD85_0288.
2,3,5-Trichloromaleylacetate => 2,4-Dichloro-3-oxoadipate. 2,3,5-Trichloromaleylacetate + 2 NADPH + 2 H+ <=> 2,4-Dichloro-3-oxoadipate + 2 NADP+ + Hydrochloric acid (R09138, EC 1.3.1.32). Catalysed by maleylacetate reductase: LD85_0288.

This pathway is Chlorocyclohexane and chlorobenzene degradation - Saccharolobus islandicus L.D.8.5.
KEGG pathway sii00361
Class: Metabolism > Xenobiotics biodegradation and metabolism
